One subsystem of ecModel (SysBioChalmers/EnzymeConstrained_humanModels), a genome-scale metabolic model of Homo sapiens: 42 reactions and 9 genes.

- hexacosenoyl-CoA + O2 → pmet_HMR_3326 in the peroxisome. (arm), encoded by ACOX3 or ACOX1.
- 12.8601 prot_O15254 [extracellular] + pmet_HMR_3326 [peroxisome] → H2O2 [peroxisome] + trans,cis-2,17-hexacosadienoyl-CoA [peroxisome]. (No1), encoded by ACOX3.
- H2O [peroxisome] + trans,cis-2,17-hexacosadienoyl-CoA [peroxisome] + 1.5288e-07 prot_P40939 [extracellular] + 1.5288e-07 prot_Q08426 [extracellular] + 1.5288e-07 prot_P42126 [extracellular] + 1.5288e-07 prot_O75521 [extracellular] → 3(S)-hydroxy-hexacosenoyl-CoA [peroxisome]. (No1), encoded by HADHA and EHHADH and ECI1 and ECI2.
- 3(S)-hydroxy-hexacosenoyl-CoA [peroxisome] + NAD+ [peroxisome] + 1.5288e-07 prot_Q08426 [extracellular] + 1.5288e-07 prot_P09110 [extracellular] + 1.5288e-07 prot_P51659 [extracellular] → 3-oxo-hexacosenoyl-CoA [peroxisome] + H+ [peroxisome] + NADH [peroxisome]. (No1), encoded by ACAA1 and EHHADH and HSD17B4.
- 3-oxo-hexacosenoyl-CoA [peroxisome] + CoA [peroxisome] + 1.8769e-05 prot_P09110 [extracellular] + 1.8769e-05 prot_Q9ULV0 [extracellular] → (15Z)-tetracosenoyl-CoA [peroxisome] + acetyl-CoA [peroxisome]. (No1), encoded by ACAA1 and MYO5B.
- (15Z)-tetracosenoyl-CoA + O2 → pmet_HMR_3330 in the peroxisome. (arm), encoded by ACOX3 or ACOX1.
- 12.8601 prot_O15254 [extracellular] + pmet_HMR_3330 [peroxisome] → H2O2 [peroxisome] + trans,cis-2,15-tetracosadienoyl-CoA [peroxisome]. (No1), encoded by ACOX3.
- H2O [peroxisome] + trans,cis-2,15-tetracosadienoyl-CoA [peroxisome] + 1.5288e-07 prot_P40939 [extracellular] + 1.5288e-07 prot_Q08426 [extracellular] + 1.5288e-07 prot_P42126 [extracellular] + 1.5288e-07 prot_O75521 [extracellular] → 3(S)-hydroxy-cis-15-tetracosaenoyl-CoA [peroxisome]. (No1), encoded by HADHA and EHHADH and ECI1 and ECI2.
- 3(S)-hydroxy-cis-15-tetracosaenoyl-CoA [peroxisome] + NAD+ [peroxisome] + 1.5288e-07 prot_Q08426 [extracellular] + 1.5288e-07 prot_P09110 [extracellular] + 1.5288e-07 prot_P51659 [extracellular] → 3-oxo-cis-15-tetracosaenoyl-CoA [peroxisome] + H+ [peroxisome] + NADH [peroxisome]. (No1), encoded by ACAA1 and EHHADH and HSD17B4.
- 3-oxo-cis-15-tetracosaenoyl-CoA [peroxisome] + CoA [peroxisome] + 1.8769e-05 prot_P09110 [extracellular] + 1.8769e-05 prot_Q9ULV0 [extracellular] → (13Z)-docosenoyl-CoA [peroxisome] + acetyl-CoA [peroxisome]. (No1), encoded by ACAA1 and MYO5B.
- (13Z)-docosenoyl-CoA + O2 → pmet_HMR_3334 in the peroxisome. (arm), encoded by ACOX3 or ACOX1.
- 12.8601 prot_O15254 [extracellular] + pmet_HMR_3334 [peroxisome] → H2O2 [peroxisome] + trans,cis-2,13-docosadienoyl-CoA [peroxisome]. (No1), encoded by ACOX3.
- H2O [peroxisome] + trans,cis-2,13-docosadienoyl-CoA [peroxisome] + 1.5288e-07 prot_P40939 [extracellular] + 1.5288e-07 prot_Q08426 [extracellular] + 1.5288e-07 prot_P42126 [extracellular] + 1.5288e-07 prot_O75521 [extracellular] → 3(S)-hydroxy-13-cis-docosenoyl-CoA [peroxisome]. (No1), encoded by HADHA and EHHADH and ECI1 and ECI2.
- 3(S)-hydroxy-13-cis-docosenoyl-CoA [peroxisome] + NAD+ [peroxisome] + 1.5288e-07 prot_Q08426 [extracellular] + 1.5288e-07 prot_P09110 [extracellular] + 1.5288e-07 prot_P51659 [extracellular] → 3-oxo-13cis-docosenoyl-CoA [peroxisome] + H+ [peroxisome] + NADH [peroxisome]. (No1), encoded by ACAA1 and EHHADH and HSD17B4.
- 3-oxo-13cis-docosenoyl-CoA [peroxisome] + CoA [peroxisome] + 1.8769e-05 prot_P09110 [extracellular] + 1.8769e-05 prot_Q9ULV0 [extracellular] → (11Z)-eicosenoyl-CoA [peroxisome] + acetyl-CoA [peroxisome]. (No1), encoded by ACAA1 and MYO5B.
- (11Z)-eicosenoyl-CoA + O2 → pmet_HMR_3338 in the peroxisome. (arm), encoded by ACOX3 or ACOX1.
- 12.8601 prot_O15254 [extracellular] + pmet_HMR_3338 [peroxisome] → H2O2 [peroxisome] + trans,cis-2,11-eicosadienoyl-CoA [peroxisome]. (No1), encoded by ACOX3.
- 12.8601 prot_Q15067 [extracellular] + pmet_HMR_3338 [peroxisome] → H2O2 [peroxisome] + trans,cis-2,11-eicosadienoyl-CoA [peroxisome]. (No2), encoded by ACOX1.
- 12.8601 prot_Q15067 [extracellular] + pmet_HMR_3334 [peroxisome] → H2O2 [peroxisome] + trans,cis-2,13-docosadienoyl-CoA [peroxisome]. (No2), encoded by ACOX1.
- 12.8601 prot_Q15067 [extracellular] + pmet_HMR_3330 [peroxisome] → H2O2 [peroxisome] + trans,cis-2,15-tetracosadienoyl-CoA [peroxisome]. (No2), encoded by ACOX1.
- 12.8601 prot_Q15067 [extracellular] + pmet_HMR_3326 [peroxisome] → H2O2 [peroxisome] + trans,cis-2,17-hexacosadienoyl-CoA [peroxisome]. (No2), encoded by ACOX1.
- O2 + oleoyl-CoA → pmet_HMR_3342 in the peroxisome. (arm), encoded by ACOX3 or ACOX1.
- 12.8601 prot_O15254 [extracellular] + pmet_HMR_3342 [peroxisome] → H2O2 [peroxisome] + trans,cis-octadeca-2,9-dienoyl-CoA [peroxisome]. (No1), encoded by ACOX3.
- H2O [peroxisome] + trans,cis-octadeca-2,9-dienoyl-CoA [peroxisome] + 1.5288e-07 prot_P40939 [extracellular] + 1.5288e-07 prot_Q08426 [extracellular] + 1.5288e-07 prot_P42126 [extracellular] + 1.5288e-07 prot_O75521 [extracellular] → (S)-3-hydroxyoleyleoyl-CoA [peroxisome]. (No1), encoded by HADHA and EHHADH and ECI1 and ECI2.
- (S)-3-hydroxyoleyleoyl-CoA [peroxisome] + NAD+ [peroxisome] + 1.5288e-07 prot_Q08426 [extracellular] + 1.5288e-07 prot_P09110 [extracellular] + 1.5288e-07 prot_P51659 [extracellular] → 3-oxooleoyl-CoA [peroxisome] + H+ [peroxisome] + NADH [peroxisome]. (No1), encoded by ACAA1 and EHHADH and HSD17B4.
- 3-oxooleoyl-CoA [peroxisome] + CoA [peroxisome] + 1.8769e-05 prot_P09110 [extracellular] + 1.8769e-05 prot_Q9ULV0 [extracellular] → 7-hexadecenoyl-CoA [peroxisome] + acetyl-CoA [peroxisome]. (No1), encoded by ACAA1 and MYO5B.
- 7-hexadecenoyl-CoA + O2 → pmet_HMR_3346 in the peroxisome. (arm), encoded by ACOX3 or ACOX1.
- 12.8601 prot_O15254 [extracellular] + pmet_HMR_3346 [peroxisome] → H2O2 [peroxisome] + trans,cis-hexadeca-2,7-dienoyl-CoA [peroxisome]. (No1), encoded by ACOX3.
- H2O [peroxisome] + trans,cis-hexadeca-2,7-dienoyl-CoA [peroxisome] + 1.5288e-07 prot_P40939 [extracellular] + 1.5288e-07 prot_Q08426 [extracellular] + 1.5288e-07 prot_P42126 [extracellular] + 1.5288e-07 prot_O75521 [extracellular] → (S)-3-hydroxy-7-hexadecenoyl-CoA [peroxisome]. (No1), encoded by HADHA and EHHADH and ECI1 and ECI2.
- (S)-3-hydroxy-7-hexadecenoyl-CoA [peroxisome] + NAD+ [peroxisome] + 1.5288e-07 prot_Q08426 [extracellular] + 1.5288e-07 prot_P09110 [extracellular] + 1.5288e-07 prot_P51659 [extracellular] → 3-oxo-7-hexadecenoyl-CoA [peroxisome] + H+ [peroxisome] + NADH [peroxisome]. (No1), encoded by ACAA1 and EHHADH and HSD17B4.
- 3-oxo-7-hexadecenoyl-CoA [peroxisome] + CoA [peroxisome] + 1.8769e-05 prot_P09110 [extracellular] + 1.8769e-05 prot_Q9ULV0 [extracellular] → 5-tetradecenoyl-CoA [peroxisome] + acetyl-CoA [peroxisome]. (No1), encoded by ACAA1 and MYO5B.
- 5-tetradecenoyl-CoA + O2 → pmet_HMR_3350 in the peroxisome. (arm), encoded by ACOX3 or ACOX1.
- 12.8601 prot_O15254 [extracellular] + pmet_HMR_3350 [peroxisome] → H2O2 [peroxisome] + trans,cis-myristo-2,5-dienoyl-CoA [peroxisome]. (No1), encoded by ACOX3.
- 12.8601 prot_Q15067 [extracellular] + pmet_HMR_3350 [peroxisome] → H2O2 [peroxisome] + trans,cis-myristo-2,5-dienoyl-CoA [peroxisome]. (No2), encoded by ACOX1.
- 12.8601 prot_Q15067 [extracellular] + pmet_HMR_3346 [peroxisome] → H2O2 [peroxisome] + trans,cis-hexadeca-2,7-dienoyl-CoA [peroxisome]. (No2), encoded by ACOX1.
- 12.8601 prot_Q15067 [extracellular] + pmet_HMR_3342 [peroxisome] → H2O2 [peroxisome] + trans,cis-octadeca-2,9-dienoyl-CoA [peroxisome]. (No2), encoded by ACOX1.
- O2 + palmitoleoyl-CoA → pmet_HMR_3364 in the peroxisome. (arm), encoded by ACOX3 or ACOX1.
- 12.8601 prot_O15254 [extracellular] + pmet_HMR_3364 [peroxisome] → H2O2 [peroxisome] + trans,cis-hexadeca-2,9-dienoyl-CoA [peroxisome]. (No1), encoded by ACOX3.
- 12.8601 prot_Q15067 [extracellular] + pmet_HMR_3364 [peroxisome] → H2O2 [peroxisome] + trans,cis-hexadeca-2,9-dienoyl-CoA [peroxisome]. (No2), encoded by ACOX1.
- (7Z)-tetradecenoyl-CoA + O2 → pmet_HMR_3369 in the peroxisome. (arm), encoded by ACOX3 or ACOX1.
- 12.8601 prot_O15254 [extracellular] + pmet_HMR_3369 [peroxisome] → H2O2 [peroxisome] + trans,cis-myristo-2,7-dienoyl-CoA [peroxisome]. (No1), encoded by ACOX3.
- 12.8601 prot_Q15067 [extracellular] + pmet_HMR_3369 [peroxisome] → H2O2 [peroxisome] + trans,cis-myristo-2,7-dienoyl-CoA [peroxisome]. (No2), encoded by ACOX1.

Subsystem: Beta oxidation of unsaturated fatty acids (n-9) (peroxisomal)